Reactions with no subsystem in an organism or community that the file does not name
Subsystem of L_rhamnosus_GG (BioSystemsUM/lab_models), a genome-scale metabolic model of an organism or community that the file does not name. It holds 98 reactions and 111 genes.

1. dTDP-glucose <=> dTDP-galactose (R02984)
   DTDPglucose <-> dTDP-galactose  (cytoplasm)
   Genes: LG00441 [LGG_00441]
   KEGG R02984

2. L-Iditol + NAD+ <=> L-Sorbose + NADH + H+ (R07145)
   L-Iditol + NAD+ <-> H+ + NADH + L Sorbose  (cytoplasm)
   Genes: LG02744 [LGG_02744] or LG01653 [LGG_01653]
   KEGG R07145

3. D-Sorbitol + NAD+ <=> L-Sorbose + NADH + H+ (R07145_V1)
   NAD+ + D-Sorbitol <-> H+ + NADH + L Sorbose  (cytoplasm)
   Genes: LG02744 [LGG_02744] or LG01653 [LGG_01653]
   KEGG R07145

4. L-Methionine (S)-S-oxide + Thioredoxin => L-Methionine + Thioredoxin disulfide + H2O (R07606)
   L-Methionine (S)-S-oxide + Reduced thioredoxin -> H2O + L-Methionine + Oxidized thioredoxin  (cytoplasm)
   Genes: LG01219 [LGG_01219] or LG01403 [LGG_01403] or LG01135 [LGG_01135]
   KEGG R07606

5. Methionyl tRNA synthetase (METTRS_1)
   ATP + L-Methionine + TRNA(Met) -> AMP + H+ + L-Methionyl-tRNA (Met) + Diphosphate  (cytoplasm)
   Genes: LG02584 [LGG_02584]

6. e-Protein reaction (e_Protein)
   0.524332 L-Alanyl-tRNA(Ala) + 0.448945 L-Arginyl-tRNA(Arg) + 0.394735 L-Asparaginyl-tRNA(Asn) + 0.409601 L-Aspartyl-tRNA(Asp) + 0.0413085 L-Cysteinyl-tRNA(Cys) + 0.473412 L-Glutaminyl-tRNA(Gln) + 0.306779 L-Glutamyl-tRNA(Glu) + 0.668678 Glycyl-tRNA(Gly) + 0.231701 L-Histidyl-tRNA(His) + 0.629604 L-Isoleucyl-tRNA(Ile) + 1.00581 L-Leucyl-tRNA(Leu) + 0.404625 L-Lysine-tRNA (Lys) + 0.260568 L-Methionyl-tRNA (Met) + 0.41562 L-Phenylalanyl-tRNA(Phe) + 0.409906 L-Prolyl-tRNA(Pro) + 0.547228 L-Seryl-tRNA(Ser) + 0.638577 L-Threonyl-tRNA(Thr) + 0.109641 L-Tryptophanyl-tRNA(Trp) + 0.318522 L-Tyrosyl-tRNA(Tyr) + 0.69812 L-Valyl-tRNA(Val) -> e-Protein + 8.93772 H2O + 0.524332 TRNA(Ala) + 0.448945 TRNA(Arg) + 0.394735 TRNA Asn C10H17O10PR2 + 0.409601 TRNA(Asp) + 0.0413085 TRNA(Cys) + 0.473412 TRNA(Gln) + 0.306779 TRNA (Glu) + 0.668678 TRNA(Gly) + 0.231701 TRNA(His) + 0.629604 TRNA(Ile) + 1.00581 TRNA(Leu) + 0.404625 TRNA(Lys) + 0.260568 TRNA(Met) + 0.41562 TRNA(Phe) + 0.409906 TRNA(Pro) + 0.547228 TRNA(Ser) + 0.638577 TRNA(Thr) + 0.109641 TRNA(Trp) + 0.318522 TRNA(Tyr) + 0.69812 TRNA(Val)  (cytoplasm)

7. e-Biomass reaction L rhamnosus (e_Biomass)
   0.059 e-Lipoteichoic acid + 0.087 e-Peptidoglycan + 0.081 e-Exopolysaccharide + 43.36 ATP + 0.026 e-Cofactor + 0.063 e-DNA + 0.079 e-Lipid + 0.308 e-Protein + 0.297 e-RNA + 43.36 H2O -> 43.36 ADP + e-Biomass + 43.36 H+ + 43.36 Phosphate  (cytoplasm)

8. Alanyl-tRNA synthetase (ALATRS_1)
   L-Alanine + ATP + TRNA(Ala) -> L-Alanyl-tRNA(Ala) + AMP + H+ + Diphosphate  (cytoplasm)
   Genes: LG00767 [LGG_00767]

9. Cysteinyl-tRNA synthetase (CYSTRS_1)
   ATP + L-Cysteine + TRNA(Cys) -> AMP + L-Cysteinyl-tRNA(Cys) + H+ + Diphosphate  (cytoplasm)
   Genes: LG01938 [LGG_01938]

10. Glycyl-tRNA synthetase (GLYTRS_1)
   ATP + Glycine + TRNA(Gly) -> AMP + Glycyl-tRNA(Gly) + H+ + Diphosphate  (cytoplasm)
   Genes: LG00451 [LGG_00451] or LG01513 [LGG_01513] or LG01556 [LGG_01556]

11. Histidyl tRNA synthetase (HISTRS_1)
   ATP + L-Histidine + TRNA(His) -> AMP + H+ + L-Histidyl-tRNA(His) + Diphosphate  (cytoplasm)
   Genes: LG01708 [LGG_01708]

12. Isoleucyl tRNA synthetase (ILETRS_1)
   ATP + L-Isoleucine + TRNA(Ile) -> AMP + H+ + L-Isoleucyl-tRNA(Ile) + Diphosphate  (cytoplasm)
   Genes: LG02768 [LGG_02768] or LG01291 [LGG_01291]

13. Lysyl tRNA synthetase (LYSTRS_1)
   ATP + L-Lysine + TRNA(Lys) -> AMP + H+ + L-Lysine-tRNA (Lys) + Diphosphate  (cytoplasm)
   Genes: LG01648 [LGG_01648]

14. Lysylphosphatidyl glycerol synthetase L rhamnosus (LPGS_Lgg)
   L-Lysine-tRNA (Lys) + Phosphatidylglycerol L rhamnosus -> 1 lysyl phosphatidyl glycerol L rhamnosus + TRNA(Lys)  (cytoplasm)
   Genes: LG00827 [LGG_00827] or LG02270 [LGG_02270] or LG01720 [LGG_01720]

15. 0.814 phosphatidylglycerol + 0.048 cardiolipin + 0.323 lysophosphatidylglycerol => 1 LIP (e_Lipid)
   0.0490004 Cardiolipin L rhamnosus + 0.330752 1 lysyl phosphatidyl glycerol L rhamnosus + 0.833006 Phosphatidylglycerol L rhamnosus -> e-Lipid  (cytoplasm)

16. Phenylalanyl tRNA synthetase (PHETRS_1)
   ATP + L-Phenylalanine + TRNA(Phe) -> AMP + H+ + L-Phenylalanyl-tRNA(Phe) + Diphosphate  (cytoplasm)
   Genes: LG02090 [LGG_02090] or LG01717 [LGG_01717]

17. Prolyl-tRNA synthetase (PROTRS_1)
   ATP + L-Proline + TRNA(Pro) -> AMP + H+ + Diphosphate + L-Prolyl-tRNA(Pro)  (cytoplasm)
   Genes: LG02158 [LGG_02158]

18. Seryl-tRNA synthetase (SERTRS_1)
   ATP + L-Serine + TRNA(Ser) -> AMP + H+ + Diphosphate + L-Seryl-tRNA(Ser)  (cytoplasm)
   Genes: LG01893 [LGG_01893]

19. 3R 3 Hydroxybutanoyl acyl carrier protein NADP oxidoreductase (HBUR1)
   3R 3 Hydroxybutanoyl acyl carrier protein + NADP+ <-> Acetoacetyl acyl carrier protein + H+ + NADPH  (cytoplasm)
   Genes: LG02116 [LGG_02116]

20. Beta ketoacyl ACP synthase III (kaasIII)
   Acetyl-CoA + H+ + Malonyl-acyl-carrier protein <-> Acetoacetyl acyl carrier protein + CO2 + CoA  (cytoplasm)
   Genes: LG01908 [LGG_01908]

21. 2',3'-Cyclic-Nucleotide 3'-Phosphodiesterase (RE1860E), EC 3.1.4.16
   2,3-Cyclic UMP + H2O -> 3 UMP + H+  (cytoplasm)
   Genes: LG02376 [LGG_02376] or LG01370 [LGG_01370]

22. UDP-L-arabinose <=> UDP-L-arabinofuranose (R09009)
   UDP-L-arabinose <-> UDP-L-arabinofuranose  (cytoplasm)
   Genes: LG00639 [LGG_00639]
   KEGG R09009

23. 3R 3 Hydroxydodecanoyl acyl carrier protein NADP oxidoreductase (HDDR5)
   3 Hydroxydodecanoyl acyl carrier protein + NADP+ <-> 3 Oxododecanoyl acyl carrier protein + H+ + NADPH  (cytoplasm)
   Genes: LG02116 [LGG_02116]

24. 3R 3 Hydroxybutanoyl acyl carrier protein hydro lyase (HHYHL2)
   3 Hydroxyhexanoyl acp <-> Trans Hex 2 enoyl acp + H2O  (cytoplasm)
   Genes: LG02122 [LGG_02122] or LG02113 [LGG_02113]

25. Hexanoyl acyl carrier protein malonyl CoA C acyltransferase (HEMAT2)
   Hexanoyl acyl carrier protein + NAD+ <-> Trans Hex 2 enoyl acp + H+ + NADH  (cytoplasm)
   Genes: LG02118 [LGG_02118]

26. 4-Amino-5-hydroxymethyl-2-methylpyrimidine diphosphate + 2-[(2R,5Z)-2-Carboxy-4-methylthiazol-5(2H)-ylidene]ethyl phosphate => Diphosphate + Thiamin monophosphate + CO2 (R11312)
   2-Methyl-4-amino-5-hydroxymethylpyrimidine diphosphate + 2-[(2R,5Z)-2-Carboxy-4-methylthiazol-5(2H)-ylidene]ethyl phosphate -> CO2 + Diphosphate + Thiamin monophosphate  (cytoplasm)
   Genes: LG00369 [LGG_00369]
   KEGG R11312

27. e-EPS reaction (e_Exopolysaccharide)
   1.11875 dTDP-L-rhamnose + 0.252621 UDP-N-acetyl-D-glucosamine + 1.03935 UDPglucose + 2.13645 UDPgalactose -> e-Exopolysaccharide + 1.11875 DTDP + 2.90875 UDP + 0.519677 UMP  (cytoplasm)
   Genes: LG02036 [LGG_02036] and LG02037 [LGG_02037] and LG02038 [LGG_02038] and LG02039 [LGG_02039] and LG02040 [LGG_02040] and LG02043 [LGG_02043] and LG02044 [LGG_02044] and LG02045 [LGG_02045] and LG02046 [LGG_02046] and LG02047 [LGG_02047] and LG02048 [LGG_02048] and LG02049 [LGG_02049] and LG02050 [LGG_02050] and LG02051 [LGG_02051] and LG02052 [LGG_02052] and LG02053 [LGG_02053]

28. Tetradecanoyl acyl carrier protein malonyl CoA C acyltransferase (TDMAT6)
   NAD+ + Tetradecanoyl acyl carrier protein <-> Trans Tetradec 2 enoyl acyl carrier protein + H+ + NADH  (cytoplasm)
   Genes: LG02118 [LGG_02118]

29. 3R 3 Hydroxypalmitoyl acyl carrier protein hydro lyase (HTDHL6)
   3R 3 Hydroxytetradecanoyl acyl carrier protein <-> Trans Tetradec 2 enoyl acyl carrier protein + H2O  (cytoplasm)
   Genes: LG02122 [LGG_02122] or LG02113 [LGG_02113]

30. Dodecanoyl acyl carrier protein malonyl CoA C acyltransferase (DDMAT5)
   Dodecanoyl acyl carrier protein + NAD+ <-> Trans Dodec 2 enoyl acyl carrier protein + H+ + NADH  (cytoplasm)
   Genes: LG02118 [LGG_02118]

31. 3R 3 Hydroxybutanoyl acyl carrier protein hydro lyase (HDDHL5)
   3 Hydroxydodecanoyl acyl carrier protein <-> Trans Dodec 2 enoyl acyl carrier protein + H2O  (cytoplasm)
   Genes: LG02122 [LGG_02122] or LG02113 [LGG_02113]

32. CTP + Formate => dCTP + CO2 + H2O (R11636)
   CTP + Formate + H+ -> CO2 + DCTP + H2O  (cytoplasm)
   Genes: LG00138 [LGG_00138]
   KEGG R11636

33. e-DNA reaction (e_DNA)
   0.859496 DATP + 0.757081 DCTP + 0.75439 DGTP + 0.86628 DTTP -> e-DNA + 3.23725 Diphosphate  (cytoplasm)

34. Hexadecanoyl acyl carrier protein malonyl CoA C acyltransferase (HDMAT7)
   Hexadecanoyl acyl carrier protein + NAD+ <-> Trans Hexadec 2 enoyl acyl carrier protein + H+ + NADH  (cytoplasm)
   Genes: LG02118 [LGG_02118]

35. trans-Hexadec-2-enoyl-[acp] => Hexadecenoyl-[acyl-carrier-protein] (Hexadecenoyl_isomerase)
   Trans Hexadec 2 enoyl acyl carrier protein -> Hexadecenoyl-[acyl-carrier protein]  (cytoplasm)

36. 3R 3 Hydroxypalmitoyl acyl carrier protein hydro lyase (HHDHL7)
   3R 3 Hydroxypalmitoyl acyl carrier protein <-> Trans Hexadec 2 enoyl acyl carrier protein + H2O  (cytoplasm)
   Genes: LG02122 [LGG_02122] or LG02113 [LGG_02113]

37. Decanoyl acyl carrier protein malonyl CoA C acyltransferase (DEMAT4)
   Decanoyl acyl carrier protein + NAD+ <-> Trans Dec 2 enoyl acyl carrier protein + H+ + NADH  (cytoplasm)
   Genes: LG02118 [LGG_02118]

38. 3R 3 Hydroxybutanoyl acyl carrier protein hydro lyase (HDEHL4)
   3R 3 Hydroxydecanoyl acyl carrier protein <-> Trans Dec 2 enoyl acyl carrier protein + H2O  (cytoplasm)
   Genes: LG02122 [LGG_02122] or LG02113 [LGG_02113]

39. (R)-2-Hydroxyglutarate + NAD+ <=> 2-Oxoglutarate + NADH + H+ (R11337)
   NAD+ + (R)-2-Hydroxyglutarate <-> 2-Oxoglutarate + H+ + NADH  (cytoplasm)
   Genes: LG02727 [LGG_02727]
   KEGG R11337

40. Acyl-[acyl-carrier protein] + 1-Acyl-sn-glycerol 3-phosphate => Acyl-carrier protein + Phosphatidate (R09381)
   Acyl-[acyl-carrier protein] + 1 Acyl sn glycerol 3 phosphate L rhamnosus -> Acyl carrier Protein + H+ + Phosphatidate L rhamnosus  (cytoplasm)
   Genes: LG01631 [LGG_01631]
   KEGG R09381

41. Acyl-[acyl-carrier protein] + Orthophosphate <=> Acyl phosphate + Acyl-carrier protein (R12240)
   Acyl-[acyl-carrier protein] + Phosphate <-> Acyl phosphate + Acyl carrier Protein + H+  (cytoplasm)
   Genes: LG01659 [LGG_01659]
   KEGG R12240

42. Octanoyl acyl carrier protein malonyl acyl carrier protein C acyltransferase decarboxylating (MCMAT4)
   H+ + Malonyl-acyl-carrier protein + Octanoyl acyl carrier protein <-> 3 Oxodecanoyl acyl carrier protein + Acyl carrier Protein + CO2  (cytoplasm)
   Genes: LG02115 [LGG_02115]

43. 3R 3 Hydroxydecanoyl acyl carrier protein NADP oxidoreductase (HDER4)
   3R 3 Hydroxydecanoyl acyl carrier protein + NADP+ <-> 3 Oxodecanoyl acyl carrier protein + H+ + NADPH  (cytoplasm)
   Genes: LG02116 [LGG_02116]

44. Malonyl CoA acyl carrier protein S malonyltransferase (MACPMT)
   Acyl carrier Protein + Malonyl CoA -> CoA + Malonyl-acyl-carrier protein  (cytoplasm)
   Genes: LG01125 [LGG_01125]

45. Hexadecanoyl acyl carrier protein malonyl acyl carrier protein C acyltransferase (MCMAT8)
   H+ + Hexadecanoyl acyl carrier protein + Malonyl-acyl-carrier protein -> 3 Oxooctadecanoyl acp + Acyl carrier Protein + CO2  (cytoplasm)
   Genes: LG01160 [LGG_01160] or LG02115 [LGG_02115]

46. 3R 3 Hydroxyoctadecanoyl acyl carrier protein NADP oxidoreductase (HODR8)
   3 Oxooctadecanoyl acp + H+ + NADPH -> 3R 3 Hydroxyoctadecanoyl acyl carrier protein + NADP+  (cytoplasm)
   Genes: LG02116 [LGG_02116] or LG01712 [LGG_01712]

47. 3R 3 Hydroxyoctadecanoyl acyl carrier protein hydro lyase (HODHL8)
   3R 3 Hydroxyoctadecanoyl acyl carrier protein <-> Trans Octadec 2 enoyl acyl carrier protein + H2O  (cytoplasm)
   Genes: LG01066 [LGG_01066] or LG02113 [LGG_02113] or LG02122 [LGG_02122] or LG00968 [LGG_00968]

48. Octadecanoyl acyl carrier protein malonyl CoA C acyltransferase (OCDMAT8)
   Trans Octadec 2 enoyl acyl carrier protein + H+ + NADH <-> NAD+ + Cis Octadec 2 enoyl acyl carrier protein  (cytoplasm)
   Genes: LG02118 [LGG_02118]

49. trans-Octadec-2-enoyl-[acp] => Cis-Octadec-2-enoyl-[acyl-carrier-protein] (Octadecenoyl_isomerase)
   Trans Octadec 2 enoyl acyl carrier protein -> Oleoyl-[acyl-carrier protein]  (cytoplasm)

50. Decanoyl acyl carrier protein malonyl acyl carrier protein C acyltransferase (MCMAT5)
   Decanoyl acyl carrier protein + H+ + Malonyl-acyl-carrier protein -> 3 Oxododecanoyl acyl carrier protein + Acyl carrier Protein + CO2  (cytoplasm)
   Genes: LG02115 [LGG_02115]

51. Hexanoyl acyl carrier protein malonyl acyl carrier protein C acyltransferase (MCMAT3)
   H+ + Hexanoyl acyl carrier protein + Malonyl-acyl-carrier protein -> 3 Oxooctanoyl acyl carrier protein + Acyl carrier Protein + CO2  (cytoplasm)
   Genes: LG02115 [LGG_02115]

52. 3R 3 Hydroxyoctanoyl acyl carrier protein NADP oxidoreductase (HOCR3)
   3 Hydroxyoctanoyl acyl carrier protein + NADP+ <-> 3 Oxooctanoyl acyl carrier protein + H+ + NADPH  (cytoplasm)
   Genes: LG02116 [LGG_02116]

53. Tetradecanoyl acyl carrier protein malonyl acyl carrier protein C acyltransferase (MCMAT7)
   H+ + Malonyl-acyl-carrier protein + Tetradecanoyl acyl carrier protein -> 3 Oxohexadecanoyl acp + Acyl carrier Protein + CO2  (cytoplasm)
   Genes: LG02115 [LGG_02115]

54. 3R 3 Hydroxypalmitoyl acyl carrier protein NADP oxidoreductase (HHDR7)
   3R 3 Hydroxypalmitoyl acyl carrier protein + NADP+ <-> 3 Oxohexadecanoyl acp + H+ + NADPH  (cytoplasm)
   Genes: LG02116 [LGG_02116]

55. Dodecanoyl acyl carrier protein malonyl acyl carrier protein C acyltransferase (MCMAT6)
   Dodecanoyl acyl carrier protein + H+ + Malonyl-acyl-carrier protein -> 3 Oxotetradecanoyl acyl carrier protein + Acyl carrier Protein + CO2  (cytoplasm)
   Genes: LG02115 [LGG_02115]

56. 3R 3 Hydroxytetradecanoyl acyl carrier protein NADP oxidoreductase (HTDR6)
   3R 3 Hydroxytetradecanoyl acyl carrier protein + NADP+ <-> 3 Oxotetradecanoyl acyl carrier protein + H+ + NADPH  (cytoplasm)
   Genes: LG02116 [LGG_02116]

57. Butyryl acyl carrier protein malonyl acyl carrier proteinC acyltransferase decarboxylating (MCMAT2)
   Butyryl acyl carrier protein + H+ + Malonyl-acyl-carrier protein -> 3 Oxohexanoyl acyl carrier protein + Acyl carrier Protein + CO2  (cytoplasm)
   Genes: LG02115 [LGG_02115]

58. 3R 3 Hydroxyhexanoyl acyl carrier protein NADP oxidoreductase (HHYR2)
   3 Hydroxyhexanoyl acp + NADP+ <-> 3 Oxohexanoyl acyl carrier protein + H+ + NADPH  (cytoplasm)
   Genes: LG02116 [LGG_02116]

59. Phosphatidate cytidylyltransferase L rhamnosus (PHCYT_Lgg)
   CTP + H+ + Phosphatidate L rhamnosus -> CDPdiacylglycerol L rhamnosus + Diphosphate  (cytoplasm)
   Genes: LG02598 [LGG_02598]

60. Phosphatidylglycerol synthase L rhamnosus (PGSA_Lgg)
   CDPdiacylglycerol L rhamnosus + Glycerol 3-phosphate -> CMP + H+ + Phosphatidylglycerophosphate L rhamnosus  (cytoplasm)
   Genes: LG00887 [LGG_00887] or LG01415 [LGG_01415]

61. Phosphatidyl glycerol phosphate phosphatase L rhamnosus (PGPP_Lgg)
   H2O + Phosphatidylglycerophosphate L rhamnosus -> Phosphatidylglycerol L rhamnosus + Phosphate  (cytoplasm)
   Genes: LG00847 [LGG_00847]

62. Cardiolipin Synthase L rhamnosus (CLPNS_Lgg)
   2 Phosphatidylglycerol L rhamnosus -> Cardiolipin L rhamnosus + Glycerol  (cytoplasm)
   Genes: LG01274 [LGG_01274] or LG01469 [LGG_01469]

63. e-Lipoteichoic acid reaction (e_Lipoteichoic_acid)
   0.0776939 D-Glc-(1,6)-alpha-D-Gal-(1,2)-alpha-D-Glc-(1,3)-1,2-diacylglycerol + 3.57314 D-Alanine + 4.89471 Phosphatidylglycerol L rhamnosus -> 4.89471 1,2-Diacyl-sn-glycerol + e-Lipoteichoic acid + 8.46786 H2O  (cytoplasm)

64. UDP glucosyltransferase monoglucosyl L rhamnosus (UGT1_Lgg)
   1,2-Diacyl-sn-glycerol + UDPglucose -> 1,2-Diacyl-3-alpha-D-glucosyl-sn-glycerol + H+ + UDP  (cytoplasm)
   Genes: LG01927 [LGG_01927]

65. UDP-alpha-D-galactose + 1,2-Diacyl-3-alpha-D-glucosyl-sn-glycerol => UDP + Galactosylglucosyldiacylglycerol (R10865)
   1,2-Diacyl-3-alpha-D-glucosyl-sn-glycerol + UDPgalactose -> Galactosylglucosyldiacylglycerol + H+ + UDP  (cytoplasm)
   KEGG R10865

66. Galactosylglucosyldiacylglycerol + UDP-glucose => UDP + Glycolipid (Glycolipid)
   Galactosylglucosyldiacylglycerol + UDPglucose -> D-Glc-(1,6)-alpha-D-Gal-(1,2)-alpha-D-Glc-(1,3)-1,2-diacylglycerol + H+ + UDP  (cytoplasm)

67. Octanoyl acyl carrier protein malonyl CoA C acyltransferase (OCMAT3)
   NAD+ + Octanoyl acyl carrier protein <-> Trans Oct 2 enoyl acp + H+ + NADH  (cytoplasm)
   Genes: LG02118 [LGG_02118]

68. 3R 3 Hydroxybutanoyl acyl carrier protein hydro lyase (HOCHL3)
   3 Hydroxyoctanoyl acyl carrier protein <-> Trans Oct 2 enoyl acp + H2O  (cytoplasm)
   Genes: LG02122 [LGG_02122] or LG02113 [LGG_02113]

69. Glyceraldehyde 3-phosphate dehydrogenase (NAD) (GAPDH)
   Glyceraldehyde 3-phosphate + NAD+ + Phosphate <-> 3-Phospho-D-glyceroyl phosphate + H+ + NADH  (cytoplasm)
   Genes: LG00933 [LGG_00933]

70. 3R 3 Hydroxybutanoyl acyl carrier protein hydro lyase (HBUHL1)
   3R 3 Hydroxybutanoyl acyl carrier protein <-> But 2 enoyl acyl carrier protein + H2O  (cytoplasm)
   Genes: LG02122 [LGG_02122] or LG02113 [LGG_02113]

71. Butyryl acyl carrier protein malonyl CoA C acyltransferase (BTMAT1)
   Butyryl acyl carrier protein + NAD+ <-> But 2 enoyl acyl carrier protein + H+ + NADH  (cytoplasm)
   Genes: LG02118 [LGG_02118]

72. N-Acetylmuramoyl-Ala + H2O => N-Acetylmuramate + L-Alanine (R04112)
   N-Acetyl-D-muramoyl-L-alanine + H2O -> N-Acetylmuramate + L-Alanine  (cytoplasm)
   Genes: LG01566 [LGG_01566]
   KEGG R04112

73. e-Peptidoglycan reaction (e_Peptidoglycan)
   1.51145 D-Alanine + 1.00763 L-Alanine + 1.00763 D-Aspartate + 1.00763 D-Glutamate + 1.00763 L-Lysine + 1.00763 UDP-N-acetyl-D-glucosamine + 1.00763 UDP-N-acetylmuramate -> e-Peptidoglycan + 7.5572 H2O + 2.0153 UDP  (cytoplasm)
   Genes: LG00257 [LGG_00257] or LG02624 [LGG_02624] or LG00709 [LGG_00709] or LG01313 [LGG_01313] or LG01783 [LGG_01783] or LG00794 [LGG_00794] or LG02358 [LGG_02358] or LG01192 [LGG_01192] or LG00768 [LGG_00768] or LG00148 [LGG_00148] or LG01819 [LGG_01819] or LG02545 [LGG_02545] or LG00915 [LGG_00915] or LG01768 [LGG_01768] or LG00716 [LGG_00716] or LG00870 [LGG_00870] or LG01282 [LGG_01282] or LG00966 [LGG_00966] or LG01281 [LGG_01281]

74. ATP + Formate => dATP + CO2 + H2O (R11634)
   ATP + Formate + H+ -> CO2 + DATP + H2O  (cytoplasm)
   Genes: LG00138 [LGG_00138]
   KEGG R11634

75. Methyl thioadenosine deaminase (MTAD)
   5-Methylthioadenosine + H2O + H+ -> 5-Methylthioinosine + Ammonium  (cytoplasm)
   Genes: LG00071 [LGG_00071]

76. Thiamin diphosphate + ADP <=> Thiamin triphosphate + AMP (R11319)
   ADP + Thiamine diphosphate <-> AMP + Thiamin triphosphate  (cytoplasm)
   Genes: LG02466 [LGG_02466]
   KEGG R11319

77. Glucose 1-dehydrogenase (NADPH) (GDH2)
   Beta-D-Glucose + NADP+ -> D Glucono 1 5 lactone + H+ + NADPH  (cytoplasm)
   Genes: LG00354 [LGG_00354] or LG02189 [LGG_02189]

78. (4S)-4-Hydroxy-2-oxoglutarate <=> Pyruvate + Glyoxylate (R10283)
   (4S)-4-Hydroxy-2-oxoglutarate <-> Glyoxylate + Pyruvate  (cytoplasm)
   Genes: LG00052 [LGG_00052]
   KEGG R10283

79. NADH peroxidase (NADHPO), EC 1.11.1.1
   Hydrogen peroxide + H+ + NADH -> 2 H2O + NAD+  (cytoplasm)
   Genes: LG00491 [LGG_00491]

80. Citrate oxaloacetate-lyase ((pro-3S)-CH2COO- -->acetate) Citrate cycle (TCA cycle) EC:4.1.3.6 (r1109)
   Citrate <-> Acetate + Oxaloacetate  (cytoplasm)
   Genes: LG01387 [LGG_01387]

81. e-RNA reaction (e_RNA)
   0.759142 ATP + 0.722688 CTP + 0.926741 GTP + 0.694865 UTP -> e-RNA + 3.10344 Diphosphate  (cytoplasm)

82. 2 CoA + NADP+ <=> CoA-disulfide + NADPH + H+ (R07175)
   2 CoA + NADP+ <-> CoA-disulfide + H+ + NADPH  (cytoplasm)
   Genes: LG00175 [LGG_00175]
   KEGG R07175

83. Acetyl-CoA + Maltose <=> CoA + Acetyl-maltose (R06251)
   Acetyl-CoA + Maltose <-> Acetyl-maltose + CoA  (cytoplasm)
   Genes: LG00039 [LGG_00039]
   KEGG R06251

84. UTP + Formate => dUTP + CO2 + H2O (R11635)
   Formate + H+ + UTP -> CO2 + DUTP + H2O  (cytoplasm)
   Genes: LG00138 [LGG_00138]
   KEGG R11635

85. (R)-10-Hydroxystearate <=> (9Z)-Octadecenoic acid + H2O (R02813)
   (R)-10-Hydroxystearate <-> H2O + Octadecenoate (n-C18:1)  (cytoplasm)
   Genes: LG02769 [LGG_02769]
   KEGG R02813

86. Octadecanoic acid + (9Z)-octadecenoic acid + Hexadecanoic acid + Tetradecanoic acid + (9Z)-Hexadecenoic acid => e-Fatty acid (e_Fatty_acid)
   0.17 Lactobacillic acid + 0.163 Hexadecanoate (n-C16:0) + 0.06 Hexadecenoic acid + 0.026 Octadecanoate (n-C18:0) + 0.531 Octadecenoate (n-C18:1) + 0.041 Tetradecanoic acid -> Fatty acid  (cytoplasm)

87. ATP + Fatty acid => Acyl phosphate + ADP (Fatty_acid_kinase)
   Fatty acid + ATP -> Acyl phosphate + ADP  (cytoplasm)

88. Cyclopropane fatty acid synthase n180 (CFAS180)
   S-Adenosyl-L-methionine + Octadecenoate (n-C18:1) -> Lactobacillic acid + S-Adenosyl-L-homocysteine  (cytoplasm)
   Genes: LG02109 [LGG_02109]

89. S-Adenosyl-L-homocysteine + H2O => S-Inosyl-L-homocysteine + Ammonia (R00193)
   S-Adenosyl-L-homocysteine + H2O + H+ -> S-Inosyl-L-homocysteine + Ammonium  (cytoplasm)
   Genes: LG00071 [LGG_00071]
   KEGG R00193

90. Galactosylglycerol galactohydrolase Galactose metabolism EC:3.2.1.22 EC:3.2.1.23 (r0627)
   Galactosylglycerol + H2O -> Beta D-Galactose + Glycerol  (cytoplasm)
   Genes: LG01280 [LGG_01280] or LG01001 [LGG_01001] or LG01644 [LGG_01644] or LG00058 [LGG_00058] or LG02079 [LGG_02079]

91. Aldose 1 epimerase (GALM)
   Beta D-Galactose <-> Alpha D galactose  (cytoplasm)
   Genes: LG00694 [LGG_00694]

92. N2-Formyl-N1-(5-phospho-D-ribosyl)glycinamide formyltransferase (FGFT)
   N1-(5-Phospho-D-ribosyl)glycinamide + H2O + 5,10-Methenyltetrahydrofolate -> N2-Formyl-N1-(5-phospho-D-ribosyl)glycinamide + 2 H+ + 5,6,7,8-Tetrahydrofolate  (cytoplasm)
   Genes: LG02140 [LGG_02140] or LG01806 [LGG_01806]

93. e-Cofactor reaction (e_Cofactor)
   0.0422 Adenosylcobalamin + 0.16732 S-Adenosyl-L-methionine + 0.2729 Biotin + 0.0868582 CoA + 0.0848663 FAD + 0.1461 FMN + 0.2169 Reduced glutathione + 0.1003 NAD+ + 0.0896 NADP+ + 0.3041 (R)-Pantothenate + 0.2698 Pyridoxal 5-phosphate + 0.1771 Riboflavin + 0.1497 5,6,7,8-Tetrahydrofolate + 0.2512 Thiamine diphosphate + 0.0719 Undecaprenyl diphosphate -> e-Cofactor  (cytoplasm)

94. NADH oxidase (NOX), EC 1.6.3.1, 1.6.3.3
   H+ + NADH + O2 -> Hydrogen peroxide + NAD+  (cytoplasm)
   Genes: LG00212 [LGG_00212] or LG00325 [LGG_00325]

95. GTP + Formate => dGTP + CO2 + H2O (R11633)
   Formate + GTP + H+ -> CO2 + DGTP + H2O  (cytoplasm)
   Genes: LG00138 [LGG_00138]
   KEGG R11633

96. Hydrogen-carbonate:L-glutamine amido-ligase (HCGAL)
   2 ATP + L-Glutamine + H2O + Bicarbonate -> 2 ADP + Carbamoyl phosphate + L-Glutamate + 2 H+ + Phosphate  (cytoplasm)
   Genes: (LG01457 [LGG_01457] and LG01456 [LGG_01456]) or LG01456 [LGG_01456]

97. ATP + L-Glutamate + (S)-2-Aminobutanoate => ADP + Orthophosphate + gamma-L-Glutamyl-L-2-aminobutyrate (R10993)
   (S)-2-Aminobutanoate + ATP + L-Glutamate -> gamma-L-Glutamyl-L-2-aminobutyrate + ADP + Phosphate  (cytoplasm)
   Genes: LG01213 [LGG_01213] or LG00377 [LGG_00377]
   KEGG R10993

98. ATP + gamma-L-Glutamyl-L-2-aminobutyrate + Glycine => ADP + Orthophosphate + Ophthalmate + H+ (R10994)
   gamma-L-Glutamyl-L-2-aminobutyrate + ATP + Glycine -> Ophthalmate + ADP + H+ + Phosphate  (cytoplasm)
   Genes: LG01213 [LGG_01213] or LG00377 [LGG_00377]
   KEGG R10994